One subsystem of AGORA 1.03 Achromobacter xylosoxidans NBRC 15126 = ATCC 27061, a genome-scale metabolic model of Achromobacter xylosoxidans NBRC 15126 = ATCC 27061: 11 reactions and 21 genes.

1. Lysine biosynthesis AAA pathway 2/AcetylCoA to Lysine
   N2-Acetyl-L-aminoadipyl-delta-phosphate + Nicotinamide adenine dinucleotide phosphate - reduced => N2-Acetyl-L-aminoadipate semialdehyde + Nicotinamide adenine dinucleotide phosphate + hydrogenphosphate  (cytosol)
   Genes: g.208127.CDS.1949

2. N-acetyl-L,L-diaminopimelate deacetylase, EC 3.5.1.47
   Water + N6-Acetyl-LL-2,6-diaminoheptanedioate <=> LL-2,6-Diaminoheptanedioate + acetate  (cytosol)
   Genes: g.208127.CDS.4511

3. diaminopimelate epimerase, EC 5.1.1.7
   LL-2,6-Diaminoheptanedioate <=> meso-2,6-Diaminoheptanedioate  (cytosol)
   Genes: g.208127.CDS.5159

4. diaminopimelate decarboxylase, EC 4.1.1.20
   meso-2,6-Diaminoheptanedioate + proton => carbon dioxide + L-lysinium(1+)  (cytosol)
   Genes: g.208127.CDS.5967 or g.208127.CDS.3901 or g.208127.CDS.1223

5. lysine decarboxylase, EC 4.1.1.18
   proton + L-lysinium(1+) => 1,5-Diaminopentane + carbon dioxide  (cytosol)
   Genes: g.208127.CDS.3998 or g.208127.CDS.5059

6. dihydrodipicolinate synthase
   L-Aspartate 4-semialdehyde + pyruvate => 2,3-Dihydrodipicolinate + 2 Water + proton  (cytosol)
   Genes: g.208127.CDS.3815 or g.208127.CDS.1363 or g.208127.CDS.5195 or g.208127.CDS.5952 or g.208127.CDS.1753 or g.208127.CDS.4352 or g.208127.CDS.5714 or g.208127.CDS.5340

7. dihydrodipicolinate reductase (NADPH), EC 1.3.1.26
   2,3-Dihydrodipicolinate + proton + Nicotinamide adenine dinucleotide phosphate - reduced => Nicotinamide adenine dinucleotide phosphate + 2,3,4,5-Tetrahydrodipicolinate  (cytosol)
   Genes: g.208127.CDS.1428

8. tetrahydrodipicolinate succinylase, EC 2.3.1.117
   Water + Succinyl-CoA + 2,3,4,5-Tetrahydrodipicolinate => Coenzyme A + N-Succinyl-2-L-amino-6-oxoheptanedioate  (cytosol)
   Genes: (g.208127.CDS.667 or g.208127.CDS.3269) or (g.208127.CDS.667 or g.208127.CDS.3269)

9. succinyldiaminopimelate transaminase, EC 2.6.1.17
   2-Oxoglutarate + N-Succinyl-LL-2,6-diaminoheptanedioate <=> L-glutamate(1-) + N-Succinyl-2-L-amino-6-oxoheptanedioate  (cytosol)
   Genes: g.208127.CDS.3126

10. L-2-Amino-6-oxopimelate conversion to 2,3,4,5-Tetrahydrodipicolinate (spontaneous)
   L-2-Amino-6-oxopimelate => Water + proton + 2,3,4,5-Tetrahydrodipicolinate  (cytosol)
   Genes: unknown gene

11. succinyl-diaminopimelate desuccinylase, EC 3.5.1.18
   Water + N-Succinyl-LL-2,6-diaminoheptanedioate => LL-2,6-Diaminoheptanedioate + Succinate  (cytosol)
   Genes: g.208127.CDS.3275

Genes: g.208127.CDS.1949, g.208127.CDS.4511, g.208127.CDS.5967, g.208127.CDS.3901, g.208127.CDS.1223, g.208127.CDS.5159, g.208127.CDS.1428, g.208127.CDS.3815, g.208127.CDS.1363, g.208127.CDS.5195, g.208127.CDS.5952, g.208127.CDS.1753, g.208127.CDS.4352, g.208127.CDS.5714, g.208127.CDS.5340, g.208127.CDS.3998, g.208127.CDS.5059, g.208127.CDS.3275, g.208127.CDS.3126, g.208127.CDS.667, g.208127.CDS.3269

Subsystem: Lysine metabolism